Path2Models BMID000000142443: Cysteine and methionine metabolism
Organism: Francisella tularensis subsp. tularensis (strain NE061598)
14 reactions and 10 genes.
The model assigns no subsystems; reactions are grouped by the KEGG pathway of their KEGG reaction, so a group may be only a fragment of its pathway. Arrows are two-way because the pipeline did not curate directions.

- H2O + L-cystathionine dizwitterion <=> homocysteine zwitterion + L-serine in the intracellular. L-serine hydro-lyase (adding homocysteine; L-cystathionine-forming) (EC 4.2.1.22), encoded by NE061598_07430.
- 2-aminoacrylic acid + H2O <=> L-serine in the intracellular. L-Serine hydro-lyase (EC 4.3.1.17), encoded by NE061598_03295.
- H(+) + 4-phosphonato-L-aspartic acid(2-) + NADPH <=> L-aspartate 4-semialdehyde + NADP(+) + phosphate in the intracellular. L-Aspartate-4-semialdehyde:NADP+ oxidoreductase (phosphorylating) (EC 1.2.1.11), encoded by NE061598_02360.
- adenine + 5-S-methyl-5-thio-alpha-D-ribofuranose <=> 5'-S-methyl-5'-thioadenosine + H2O in the intracellular. Methylthioadenosine methylthioribohydrolase (EC 3.2.2.16, 3.2.2.9), encoded by NE061598_02215.
- H(+) + spermidine(3+) + 5'-S-methyl-5'-thioadenosine <=> putrescine + S-adenosylmethioninaminium in the intracellular. S-adenosylmethioninamine:putrescine 3-aminopropyltransferase (EC 2.5.1.16), encoded by NE061598_02405.
- H(+) + S-adenosyl-L-methionine <=> CO(2) + S-adenosylmethioninaminium in the intracellular. S-adenosyl-L-methionine carboxy-lyase [(5-deoxy-5-adenosyl)(3-aminopropyl)methylsulfonium-forming] (EC 4.1.1.50), encoded by NE061598_02400.
- H(+) + 5'-S-methyl-5'-thioadenosine + spermine(4+) <=> spermidine(3+) + S-adenosylmethioninaminium in the intracellular. S-adenosylmethioninamine:spermidine 3-aminopropyltransferase (EC 2.5.1.16, 2.5.1.22), encoded by NE061598_02405.
- H2O + ATP + L-methionine zwitterion <=> diphosphate(3-) + S-adenosyl-L-methionine + phosphate in the intracellular. ATP:L-methionine S-adenosyltransferase (EC 2.5.1.6), encoded by NE061598_00850.
- H(+) + a DNA 5-methylcytosine + S-adenosyl-L-homocysteine <=> DNA-Cytosines + S-adenosyl-L-methionine in the intracellular. S-Adenosyl-L-methionine:DNA (cytosine-5-)-methyltransferase (EC 2.1.1.37), encoded by NE061598_00060.
- adenine + S-(5-deoxy-D-ribos-5-yl)-L-homocysteine zwitterion <=> S-adenosyl-L-homocysteine + H2O in the intracellular. S-Adenosyl-L-homocysteine homocysteinylribohydrolase (EC 3.2.2.9), encoded by NE061598_02215.
- 2-oxoglutarate + L-cysteate(1-) <=> 3-sulfonatopyruvate(2-) + L-glutamate in the intracellular. L-cysteate:2-oxoglutarate aminotransferase (EC 2.6.1.1), encoded by NE061598_05080 or NE061598_06740.
- 2-oxoglutarate + 3-sulfino-L-alanine <=> 3-sulfinyl-pyruvate + L-glutamate in the intracellular. 3-sulfino-L-alanine:2-oxoglutarate aminotransferase (EC 2.6.1.-, 2.6.1.1), encoded by NE061598_05080 or NE061598_06740.
- 2-oxoglutarate + L-cysteine zwitterion <=> 3-mercaptopyruvate + L-glutamate in the intracellular. L-Cysteine:2-oxoglutarate aminotransferase (EC 2.6.1.1, 2.6.1.3), encoded by NE061598_05080 or NE061598_06740.
- 2-oxoglutarate + L-cysteine zwitterion <=> 3-mercaptopyruvate + glutamate(1-) in the intracellular. L-cysteine:2-oxoglutarate aminotransferase (EC 2.6.1.1), encoded by NE061598_05080 or NE061598_06740.